Fatty acid oxidation in Salmonella enterica subsp enterica serovar Agona str 04 O 05
Subsystem of AGORA2 Salmonella enterica subsp enterica serovar Agona str 04 O 05, a genome-scale metabolic model of Salmonella enterica subsp enterica serovar Agona str 04 O 05, version 2.01. It holds 21 reactions and 19 genes.

reaction | equation | compartment | EC | gene rule | PMID
acetyl-CoA C-acyltransferase (butanoyl-CoA) (r) | Acetyl-CoA + Butanoyl-CoA <=> 3-Oxohexanoyl-CoA + CoA | cytosol | 2.3.1.16 | (WP_000438781.1 or WP_001248128.1 or SA04_RS19895 or SA04_RS12015) or (SA04_RS12015 or SA04_RS19895 or WP_000665980.1 or SA04_RS08075) | -
acetyl-CoA C-acyltransferase (hexanoyl-CoA) (r) | Acetyl-CoA + Hexanoyl-CoA (n-C6:0CoA) <=> 3-Oxooctanoyl-CoA + CoA | cytosol | 2.3.1.16 | SA04_RS19895 or SA04_RS12015 or WP_000438781.1 or WP_001248128.1 | -
acetyl-CoA C-acyltransferase (octanoyl-CoA) (r) | Acetyl-CoA + Octanoyl-CoA (n-C8:0CoA) <=> 3-Oxodecanoyl-CoA + CoA | cytosol | 2.3.1.16 | WP_000438781.1 or WP_001248128.1 or SA04_RS19895 or SA04_RS12015 | -
acetyl-CoA C-acyltransferase (decanoyl-CoA) (r) | Acetyl-CoA + Decanoyl-CoA (n-C10:0CoA) <=> 3-Oxododecanoyl-CoA + CoA | cytosol | 2.3.1.16 | SA04_RS12015 or SA04_RS19895 or WP_001248128.1 or WP_000438781.1 | -
acetyl-CoA C-acyltransferase (dodecanoyl-CoA) (r) | Acetyl-CoA + Dodecanoyl-CoA (n-C12:0CoA) <=> 3-Oxotetradecanoyl-CoA + CoA | cytosol | 2.3.1.16 | SA04_RS12015 or SA04_RS19895 or WP_000438781.1 or WP_001248128.1 | -
acetyl-CoA C-acyltransferase (tetradecanoyl-CoA) (r) | Acetyl-CoA + Tetradecanoyl-CoA (n-C14:0CoA) <=> 3-oxopalmitoyl-CoA(4-) + CoA | cytosol | 2.3.1.16 | WP_001248128.1 or WP_000438781.1 or SA04_RS12015 or SA04_RS19895 | -
O-Acylcarnitine acylhydrolase | H2O + O-Acylcarnitine <=> R total + L-Carnitine + H+ | cytosol | - | SA04_RS25625 or WP_000815468.1 | -
crotonobetainyl-CoA: carnitine CoA transferase | L-Carnitine + crotonobetainyl-CoA <=> L-Carnitinyl-CoA + crotonobetaine | cytosol | 2.8.3.21 | SA04_RS08640 | -
Butyrobetainyl-CoA conversion to crotonobetainyl-CoA | gamma-butyrobetainyl-CoA + NAD+ <=> crotonobetainyl-CoA + H+ + NADH | cytosol | - | - | -
Acylcoa Hydrolase, Cis, Cis-11, 14-Eicosadienoyl Coenzyme A | cis,cis-11,14-eicosadienoyl-CoA + H2O => CoA + Cis,Cis-11,14-Eicosadienoic Acid + H+ | cytosol | - | WP_000425488.1 or SA04_RS24310 | -
(13Z,16Z)-Docosadi-13,16-enoyl-CoA hydrolase | (13Z,16Z)-Docosadi-13,16-enoyl-CoA + H2O <=> CoA + 13,16-Docosadienoic acid + 2 H+ | cytosol | - | SA04_RS24310 or WP_000425488.1 | -
fatty-acyl-ACP hydrolase | H2O + Octanoyl-ACP (n-C8:0ACP) => acyl carrier protein + H+ + octanoate (n-C8:0) | cytosol | 3.1.2.21 | SA04_RS24310 or WP_000425488.1 | -
Acetyl Coenzyme A Acp Transacylase | acyl carrier protein + Acetyl-CoA <=> Acetyl-ACP + CoA | cytosol | 2.3.1.38 | SA04_RS18595 and SA04_RS18575 | -
fatty-acyl-ACP hydrolase | Decanoyl-ACP (n-C10:0ACP) + H2O <=> acyl carrier protein + caprate + H+ | cytosol | - | SA04_RS24310 or WP_000425488.1 | -
Malonyl Coenzyme A-Acp Transacylase | acyl carrier protein + Malonyl-CoA <=> CoA + Malonyl-[acyl-carrier protein] | cytosol | 2.3.1.85 | SA04_RS18590 | -
(3S)-3-Hydroxyacyl-CoA:NAD+ oxidoreductase | (S)-3-Hydroxyacyl-CoA + NAD+ <=> 3-Oxoacyl-CoA + H+ + NADH | cytosol | - | SA04_RS19890 or SA04_RS12020 | -
Palmitoyl Coenzyme A Hydrolase | clupanodonyl CoA + H2O => clupanodonic acid + CoA + H+ | cytosol | 3.1.2.2 | SA04_RS24310 or WP_000425488.1 | -
Palmitoyl Coenzyme A Hydrolase | 11Z,14Z,17Z-Eicosatrienoyl Coenzyme A + H2O => 11,14,17-Eicosatrienoic acid + CoA + H+ | cytosol | 3.1.2.2 | WP_000425488.1 or SA04_RS24310 | -
Palmitoyl Coenzyme A Hydrolase | adrenyl coenzyme A + H2O => adrenic acid + CoA + H+ | cytosol | 3.1.2.2 | WP_000425488.1 or SA04_RS24310 | -
Palmitoyl-CoA:retinol O-acyltransferase | O2 + Palmitoyl-CoA (n-C16:0CoA) + All-trans-Retinol => Retinyl Palmitate + CoA + H2O | cytosol | - | WP_000086692.1 or SA04_RS19650 | -
(5-Glutamyl)-Peptide:Amino-Acid 5-Glutamyltransferase Arachidonic Acid Metabolism | H2O + leukotriene C4(2-) <=> L-glutamate + Leukotriene D4 | cytosol | 3.4.19.14 | WP_001113057.1 | -

Genes: WP_000438781.1, WP_001248128.1, SA04_RS19895, SA04_RS12015, WP_000665980.1, SA04_RS08075, SA04_RS25625, WP_000815468.1, SA04_RS18595, SA04_RS18575, WP_000425488.1, SA04_RS24310, SA04_RS08640, SA04_RS19890, SA04_RS12020, SA04_RS18590, WP_000086692.1, SA04_RS19650, WP_001113057.1